Limonene and pinene degradation in Pseudomonas aeruginosa
Subsystem of Pseudomonas_aeruginosa_W25637_SEED_model (liaochen1988/Source_code_for_Pseudomonas_Metabolomics_Paper), a genome-scale metabolic model of Pseudomonas aeruginosa. It holds 3 reactions and 2 genes.
The model file names no subsystems; reactions are grouped by the subsystem or pathway that their identifiers have in BiGG, VMH, KEGG or MetaCyc, so a group may be only a fragment of its pathway.

1. trans-2-Methyl-5-isopropylhexa-2,5-dienal dehydrogenase (rxn04271_c0), EC 1.2.1.-
   H2O + NAD + trans-2-Methyl-5-isopropylhexa-2,5-dienal <-> NADH + 2 H+ + trans-2-Methyl-5-isopropylhexa-2,5-dienoic acid  (cytosol_0)
   Genes: fig|287.6634.peg.2058

2. cis-2-Methyl-5-isopropylhexa-2,5-dienal dehydrogenase (rxn04270_c0), EC 1.2.1.-
   H2O + NAD + cis-2-Methyl-5-isopropylhexa-2,5-dienal <-> NADH + 2 H+ + cis-2-Methyl-5-isopropylhexa-2,5-dienoic acid  (cytosol_0)
   Genes: fig|287.6634.peg.2058

3. 3-Isopropylbut-3-enoyl-CoA thioesterase (rxn04278_c0), EC 3.1.2.-
   H2O + 3-Isopropylbut-3-enoyl-CoA <-> CoA + 2 H+ + 3-Isopropylbut-3-enoic acid  (cytosol_0)
   Genes: fig|287.6634.peg.1484

Genes: fig|287.6634.peg.2058, fig|287.6634.peg.1484